Transport [c, erm] in Saccharomyces cerevisiae S288C
Subsystem of Model Exported from COBRA Toolbox (hongzhonglu/yeast_GEM_multi_omics_analysis), a genome-scale metabolic model of Saccharomyces cerevisiae S288C. It holds 72 reactions and 3 genes.

- laurate (s_1065) <=> laurate (s_2832) in the cytoplasm. laurate transport, cytoplasm-ER membrane, no gene assigned.
- myristate (s_1161) <=> myristate (s_2835) in the cytoplasm. myristate transport, cytoplasm-ER membrane, no gene assigned.
- palmitate (s_1286) <=> palmitate (s_2836) in the cytoplasm. palmitate transport, cytoplasm-ER membrane, no gene assigned.
- palmitoleate (s_1293) <=> palmitoleate (s_2837) in the cytoplasm. palmitoleate transport, cytoplasm-ER membrane, no gene assigned.
- stearate (s_1449) <=> stearate (s_2838) in the cytoplasm. stearate transport, cytoplasm-ER membrane, no gene assigned.
- oleate (s_1260) <=> oleate (s_2839) in the cytoplasm. oleate transport, cytoplasm-ER membrane, no gene assigned.
- malonyl-CoA (s_1101) <=> malonyl-CoA (s_2782) in the cytoplasm. malonyl-CoA transport, cytoplasm-ER membrane, no gene assigned.
- lauroyl-CoA (s_1073) <=> lauroyl-CoA (s_2781) in the cytoplasm. lauroyl-CoA transport, cytoplasm-ER membrane, no gene assigned.
- myristoyl-CoA (s_1176) <=> myristoyl-CoA (s_2787) in the cytoplasm. myristoyl-CoA transport, cytoplasm-ER membrane, no gene assigned.
- palmitoyl-CoA (s_1302) <=> palmitoyl-CoA (s_2789) in the cytoplasm. palmitoyl-CoA transport, cytoplasm-ER membrane, no gene assigned.
- palmitoleoyl-CoA(4-) (s_2877) <=> palmitoleoyl-CoA(4-) (s_2819) in the cytoplasm. palmitoleoyl-CoA transport, cytoplasm-ER membrane, no gene assigned.
- stearoyl-CoA (s_1454) <=> stearoyl-CoA (s_2791) in the cytoplasm. stearoyl-CoA transport, cytoplasm-ER membrane, no gene assigned.
- oleoyl-CoA (s_1262) <=> oleoyl-CoA (s_2821) in the cytoplasm. oleoyl-CoA transport, cytoplasm-ER membrane, no gene assigned.
- icosanoyl-CoA (s_2878) <=> icosanoyl-CoA (s_2793) in the cytoplasm. icosanoyl-CoA transport, cytoplasm-ER membrane, no gene assigned.
- docosanoyl-CoA (s_2880) <=> docosanoyl-CoA (s_2795) in the cytoplasm. docosanoyl-CoA transport, cytoplasm-ER membrane, no gene assigned.
- tetracosanoyl-CoA (s_1479) <=> tetracosanoyl-CoA (s_2797) in the cytoplasm. tetracosanoyl-CoA transport, cytoplasm-ER membrane, no gene assigned.
- hexacosanoyl-CoA (s_0816) <=> hexacosanoyl-CoA (s_2816) in the cytoplasm. hexacosanoyl-CoA transport, cytoplasm-ER membrane, no gene assigned.
- H+ (s_0794) <=> H+ (s_2783) in the cytoplasm. H+ transport, cytoplasm-ER membrane, no gene assigned.
- H2O (s_0803) <=> H2O (s_2808) in the cytoplasm. H2O transport, cytoplasm-ER membrane, encoded by AQY2 or AQY1.
- carbon dioxide (s_0456) <=> carbon dioxide (s_2784) in the cytoplasm. CO2 transport, cytoplasm-ER membrane, no gene assigned.
- coenzyme A (s_0529) <=> coenzyme A (s_2785) in the cytoplasm. coenzyme A transport, cytoplasm-ER membrane, no gene assigned.
- NADPH (s_1212) <=> NADPH (s_2799) in the cytoplasm. NADPH transport, cytoplasm-ER membrane, no gene assigned.
- NADP(+) (s_1207) <=> NADP(+) (s_2800) in the cytoplasm. NADP(+) transport, cytoplasm-ER membrane, no gene assigned.
- oxygen (s_1275) <=> oxygen (s_2817) in the cytoplasm. O2 transport, cytoplasm-ER membrane, no gene assigned.
- NADH (s_1203) <=> NADH (s_2818) in the cytoplasm. NADH transport, cytoplasm-ER membrane, no gene assigned.
- NAD (s_1198) <=> NAD (s_2820) in the cytoplasm. NAD transport, cytoplasm-ER membrane, no gene assigned.
- glycerol 3-phosphate (s_0767) <=> glycerol 3-phosphate (s_2934) in the cytoplasm. glycerol 3-phosphate transport, cytoplasm-ER membrane, no gene assigned.
- dihydroxyacetone phosphate (s_0629) <=> dihydroxyacetone phosphate (s_2939) in the cytoplasm. dihydroxyacetone phosphate transport, cytoplasm-ER membrane, no gene assigned.
- diphosphate (s_0633) <=> diphosphate (s_2834) in the cytoplasm. diphosphate transport, cytoplasm-ER membrane, no gene assigned.
- phosphate (s_1322) <=> phosphate (s_2966) in the cytoplasm. phosphate transport, cytoplasm-ER membrane, no gene assigned.
- CTP (s_0539) <=> CTP (s_3083) in the cytoplasm. CTP transport, cytoplasm-ER membrane, no gene assigned.
- CDP (s_0467) <=> CDP (s_3215) in the cytoplasm. CDP transport, cytoplasm-ER membrane, no gene assigned.
- CMP (s_0526) <=> CMP (s_3108) in the cytoplasm. CMP transport, cytoplasm-ER membrane, no gene assigned.
- CDP-ethanolamine (s_0474) <=> CDP-ethanolamine (s_3216) in the cytoplasm. CDP-ethanolamine transport, cytoplasm-ER membrane, no gene assigned.
- CDP-choline (s_0469) <=> CDP-choline (s_3217) in the cytoplasm. CDP-choline transport, cytoplasm-ER membrane, no gene assigned.
- ATP (s_0434) <=> ATP (s_2831) in the cytoplasm. ATP transport, cytoplasm-ER membrane, no gene assigned.
- AMP (s_0423) <=> AMP (s_2833) in the cytoplasm. AMP transport, cytoplasm-ER membrane, no gene assigned.
- L-serine (s_1039) <=> L-serine (s_3107) in the cytoplasm. L-serine transport, cytoplasm-ER membrane, encoded by GAP1.
- myo-inositol (s_1153) <=> myo-inositol (s_3117) in the cytoplasm. myo-inositol transport, cytoplasm-ER membrane, no gene assigned.
- S-adenosyl-L-methionine (s_1416) <=> S-adenosyl-L-methionine (s_3182) in the cytoplasm. S-adenosyl-L-methionine transport, cytoplasm-ER membrane, no gene assigned.
- S-adenosyl-L-homocysteine (s_1413) <=> S-adenosyl-L-homocysteine (s_3183) in the cytoplasm. S-adenosyl-L-homocysteine transport, cytoplasm-ER membrane, no gene assigned.
- episterol (s_0657) <=> episterol (s_3432) in the cytoplasm. episterol transport, cytoplasm-ER membrane, no gene assigned.
- fecosterol (s_0700) <=> fecosterol (s_3435) in the cytoplasm. fecosterol transport, cytoplasm-ER membrane, no gene assigned.
- lanosterol (s_1059) <=> lanosterol (s_3438) in the cytoplasm. lanosterol transport, cytoplasm-ER membrane, no gene assigned.
- ergosterol (s_0666) <=> ergosterol (s_3441) in the cytoplasm. ergosterol transport, cytoplasm-ER membrane, no gene assigned.
- zymosterol (s_1569) <=> zymosterol (s_3444) in the cytoplasm. zymosterol transport, cytoplasm-ER membrane, no gene assigned.
- diglyceride (1-16:0, 2-16:1) (s_3497) <=> diglyceride (1-16:0, 2-16:1) (s_2967) in the cytoplasm. diglyceride (1-16:0, 2-16:1) transport, cytoplasm-ER membrane, no gene assigned.
- diglyceride (1-16:1, 2-16:1) (s_3500) <=> diglyceride (1-16:1, 2-16:1) (s_2969) in the cytoplasm. diglyceride (1-16:1, 2-16:1) transport, cytoplasm-ER membrane, no gene assigned.
- diglyceride (1-18:0, 2-16:1) (s_3502) <=> diglyceride (1-18:0, 2-16:1) (s_2971) in the cytoplasm. diglyceride (1-18:0, 2-16:1) transport, cytoplasm-ER membrane, no gene assigned.
- diglyceride (1-18:1, 2-16:1) (s_3504) <=> diglyceride (1-18:1, 2-16:1) (s_2973) in the cytoplasm. diglyceride (1-18:1, 2-16:1) transport, cytoplasm-ER membrane, no gene assigned.
- diglyceride (1-16:0, 2-18:1) (s_3506) <=> diglyceride (1-16:0, 2-18:1) (s_2968) in the cytoplasm. diglyceride (1-16:0, 2-18:1) transport, cytoplasm-ER membrane, no gene assigned.
- diglyceride (1-16:1, 2-18:1) (s_3508) <=> diglyceride (1-16:1, 2-18:1) (s_2970) in the cytoplasm. diglyceride (1-16:1, 2-18:1) transport, cytoplasm-ER membrane, no gene assigned.
- diglyceride (1-18:0, 2-18:1) (s_3510) <=> diglyceride (1-18:0, 2-18:1) (s_2972) in the cytoplasm. diglyceride (1-18:0, 2-18:1) transport, cytoplasm-ER membrane, no gene assigned.
- diglyceride (1-18:1, 2-18:1) (s_3512) <=> diglyceride (1-18:1, 2-18:1) (s_2974) in the cytoplasm. diglyceride (1-18:1, 2-18:1) transport, cytoplasm-ER membrane, no gene assigned.
- 1-phosphatidyl-1D-myo-inositol (1-16:0, 2-16:1) (s_3545) <=> 1-phosphatidyl-1D-myo-inositol (1-16:0, 2-16:1) (s_3118) in the cytoplasm. 1-phosphatidyl-1D-myo-inositol (1-16:0, 2-16:1) transport, cytoplasm-ER membrane, no gene assigned.
- 1-phosphatidyl-1D-myo-inositol (1-16:1, 2-16:1) (s_3547) <=> 1-phosphatidyl-1D-myo-inositol (1-16:1, 2-16:1) (s_3119) in the cytoplasm. 1-phosphatidyl-1D-myo-inositol (1-16:1, 2-16:1) transport, cytoplasm-ER membrane, no gene assigned.
- 1-phosphatidyl-1D-myo-inositol (1-18:0, 2-16:1) (s_3549) <=> 1-phosphatidyl-1D-myo-inositol (1-18:0, 2-16:1) (s_3120) in the cytoplasm. 1-phosphatidyl-1D-myo-inositol (1-18:0, 2-16:1) transport, cytoplasm-ER membrane, no gene assigned.
- 1-phosphatidyl-1D-myo-inositol (1-18:1, 2-16:1) (s_3551) <=> 1-phosphatidyl-1D-myo-inositol (1-18:1, 2-16:1) (s_3121) in the cytoplasm. 1-phosphatidyl-1D-myo-inositol (1-18:1, 2-16:1) transport, cytoplasm-ER membrane, no gene assigned.
- 1-phosphatidyl-1D-myo-inositol (1-16:0, 2-18:1) (s_3553) <=> 1-phosphatidyl-1D-myo-inositol (1-16:0, 2-18:1) (s_3122) in the cytoplasm. 1-phosphatidyl-1D-myo-inositol (1-16:0, 2-18:1) transport, cytoplasm-ER membrane, no gene assigned.
- 1-phosphatidyl-1D-myo-inositol (1-16:1, 2-18:1) (s_3555) <=> 1-phosphatidyl-1D-myo-inositol (1-16:1, 2-18:1) (s_3123) in the cytoplasm. 1-phosphatidyl-1D-myo-inositol (1-16:1, 2-18:1) transport, cytoplasm-ER membrane, no gene assigned.
- 1-phosphatidyl-1D-myo-inositol (1-18:0, 2-18:1) (s_3557) <=> 1-phosphatidyl-1D-myo-inositol (1-18:0, 2-18:1) (s_3124) in the cytoplasm. 1-phosphatidyl-1D-myo-inositol (1-18:0, 2-18:1) transport, cytoplasm-ER membrane, no gene assigned.
- 1-phosphatidyl-1D-myo-inositol (1-18:1, 2-18:1) (s_3559) <=> 1-phosphatidyl-1D-myo-inositol (1-18:1, 2-18:1) (s_3125) in the cytoplasm. 1-phosphatidyl-1D-myo-inositol (1-18:1, 2-18:1) transport, cytoplasm-ER membrane, no gene assigned.
- sn-glycero-3-phosphocholine (s_3447) <=> sn-glycero-3-phosphocholine (s_1433) in the cytoplasm. sn-glycero-3-phosphocholine transport, ER membrane-cytoplasm, no gene assigned.
- ergosterol ester backbone (s_3709) <=> ergosterol ester backbone (s_0672) in the cytoplasm. ergosterol ester transport, ER membrane-cytoplasm, no gene assigned. pseudo-reaction part of the SLIMEr formalism (PR #112); units in mg/gDWh
- phosphatidyl-L-serine backbone (s_3710) <=> phosphatidyl-L-serine backbone (s_1337) in the cytoplasm. phosphatidyl-L-serine transport, ER membrane-cytoplasm, no gene assigned. pseudo-reaction part of the SLIMEr formalism (PR #112); units in mg/gDWh
- phosphatidylcholine backbone (s_3711) <=> phosphatidylcholine backbone (s_1346) in the cytoplasm. phosphatidylcholine transport, ER membrane-cytoplasm, no gene assigned. pseudo-reaction part of the SLIMEr formalism (PR #112); units in mg/gDWh
- phosphatidylethanolamine backbone (s_3712) <=> phosphatidylethanolamine backbone (s_1351) in the cytoplasm. phosphatidylethanolamine transport, ER membrane-cytoplasm, no gene assigned. pseudo-reaction part of the SLIMEr formalism (PR #112); units in mg/gDWh
- triglyceride backbone (s_3713) <=> triglyceride backbone (s_1524) in the cytoplasm. triglyceride transport, ER membrane-cytoplasm, no gene assigned. pseudo-reaction part of the SLIMEr formalism (PR #112); units in mg/gDWh
- phosphatidate backbone (s_3730) => phosphatidate backbone (s_3731) in the cytoplasm. phosphatidate transport, no gene assigned. pseudo-reaction part of the SLIMEr formalism (PR #112); units in mg/gDWh
- diglyceride backbone (s_3732) => diglyceride backbone (s_3733) in the cytoplasm. diglyceride transport, no gene assigned. pseudo-reaction part of the SLIMEr formalism (PR #112); units in mg/gDWh
- sn-2-acyl-1-lysophosphatidylinositol backbone (s_3734) => sn-2-acyl-1-lysophosphatidylinositol backbone (s_3735) in the cytoplasm. sn-2-acyl-1-lysophosphatidylinositol transport, no gene assigned. pseudo-reaction part of the SLIMEr formalism (PR #112); units in mg/gDWh
- ATP (s_0434) + ADP (s_3987) <=> ADP (s_0394) + ATP (s_2831) in the cytoplasm. ATP transport, no gene assigned.

Genes: AQY2, AQY1, GAP1